4-nitrophenol degradation II in an organism or community that the file does not name
Subsystem of MGYG000308428.gff (ParkinsonLab/ChickenGIT_modeling), a genome-scale metabolic model of an organism or community that the file does not name. It holds 3 reactions and 1 gene.

reaction | equation | compartment | EC | gene rule | PMID
rxn02141_c0: 3-oxoadipate:NAD+ oxidoreductase | H+ + NADH + Maleylacetate => NAD + 3-Oxoadipate | cytosol | 1.3.1.32 | MGYG000308428_58_14048_15466 | -
rxn02142_c0: 3-oxoadipate:NADP+ oxidoreductase | H+ + NADPH + Maleylacetate => NADP + 3-Oxoadipate | cytosol | 1.3.1.32 | MGYG000308428_58_14048_15466 | -
rxn16086_c0: maleylacetate reductase | H+ + NADH + 5-Methylmaleylacetate => NAD + 2-Methyl-3-oxoadipate | cytosol | 1.3.1.32 | MGYG000308428_58_14048_15466 | -